GCA_014131695.1 (dienerlab/2026_strain_course): Calvin-Benson-Bassham cycle
Organism: an organism or community that the file does not name
24 reactions and 7 genes.

reaction | equation | compartment | EC | gene rule | PMID
rxn00549_c0: D-Fructose-1,6-bisphosphate 1-phosphohydrolase | H2O + D-fructose-1,6-bisphosphate => Phosphate + D-fructose-6-phosphate | cytosol | 3.1.3.11 | - | -
rxn00785_c0: D-Fructose 6-phosphate:D-glyceraldehyde-3-phosphate glycolaldehyde transferase | D-fructose-6-phosphate + Glyceraldehyde3-phosphate <=> D-Xylulose5-phosphate + D-Erythrose4-phosphate | cytosol | 2.2.1.1 | CP036346_1_1559 or CP036346_1_551 | -
rxn01116_c0: D-Ribulose-5-phosphate 3-epimerase | D-Ribulose5-phosphate <=> D-Xylulose5-phosphate | cytosol | 5.1.3.1 | - | -
rxn01200_c0: Sedoheptulose-7-phosphate:D-glyceraldehyde-3-phosphate glycolaldehyde transferase | Glyceraldehyde3-phosphate + Sedoheptulose7-phosphate <=> ribose-5-phosphate + D-Xylulose5-phosphate | cytosol | 2.2.1.1 | CP036346_1_1559 or CP036346_1_551 | -
rxn00777_c0: D-ribose-5-phosphate aldose-ketose-isomerase | ribose-5-phosphate <=> D-Ribulose5-phosphate | cytosol | 5.3.1.6 | - | -
rxn15114_c0: D-ribose-5-phosphate aldose-ketose-isomerase | alpha-D-Ribose 5-phosphate <=> D-Ribulose5-phosphate | cytosol | 5.3.1.6 | - | -
rxn04443_c0: sedoheptulose-7-phosphate:D-glyceraldehyde-3-phosphate glycolaldehydetransferase | ribose-5-phosphate + Aminofructose 6-phosphate <=> Sedoheptulose7-phosphate + Iminoerythrose 4-phosphate | cytosol | 2.2.1.1 | CP036346_1_1559 or CP036346_1_551 | -
rxn04678_c0: D-Sedoheptulose-7-phosphate:thiamin diphosphate glycolaldehydetransferase | TPP + Sedoheptulose7-phosphate <=> ribose-5-phosphate + 2-(1,2-Dihydroxyethyl)-TPP | cytosol | 2.2.1.1 | CP036346_1_1559 or CP036346_1_551 | -
rxn04676_c0: D-xylulose-5-phosphate:thiamin diphosphate glycolaldehydetransferase | TPP + D-Xylulose5-phosphate <=> Glyceraldehyde3-phosphate + 2-(1,2-Dihydroxyethyl)-TPP | cytosol | 2.2.1.1 | CP036346_1_1559 or CP036346_1_551 | -
rxn00747_c0: D-glyceraldehyde-3-phosphate aldose-ketose-isomerase | Glyceraldehyde3-phosphate <=> Glycerone-phosphate | cytosol | 5.3.1.1 | CP036346_1_2758 | -
rxn00786_c0: D-fructose-1,6-bisphosphate D-glyceraldehyde-3-phosphate-lyase (glycerone-phosphate-forming) | D-fructose-1,6-bisphosphate <=> Glycerone-phosphate + Glyceraldehyde3-phosphate | cytosol | 4.1.2.13 | CP036346_1_339 or CP036346_1_892 | -
rxn01334_c0: Sedoheptulose 1,7-bisphosphate D-glyceraldehyde-3-phosphate-lyase | Sedoheptulose 1,7-bisphosphate <=> Glycerone-phosphate + D-Erythrose4-phosphate | cytosol | 4.1.2.13 | CP036346_1_339 or CP036346_1_892 | -
rxn01870_c0: D-Fructose 1-phosphate D-glyceraldehyde-3-phosphate-lyase | D-fructose-1-phosphate <=> Glycerone-phosphate + D-Glyceraldehyde | cytosol | 4.1.2.13 | CP036346_1_339 or CP036346_1_892 | -
rxn15116_c0: beta-D-fructose-1,6-bisphosphate D-glyceraldehyde-3-phosphate-lyase (glycerone-phosphate-forming) | 1,6-di-O-phosphonato-beta-D-fructofuranose <=> Glycerone-phosphate + Glyceraldehyde3-phosphate | cytosol | 4.1.2.13 | CP036346_1_339 or CP036346_1_892 | -
rxn00781_c0: D-Glyceraldehyde-3-phosphate:NAD+ oxidoreductase(phosphorylating) | Phosphate + NAD + Glyceraldehyde3-phosphate <=> H+ + NADH + 1,3-Bisphospho-D-glycerate | cytosol | 1.2.1.12 | CP036346_1_478 | -
rxn00782_c0: D-Glyceraldehyde-3-phosphate:NADP+ oxidoreductase(phosphorylating) | H+ + NADPH + 1,3-Bisphospho-D-glycerate => Phosphate + NADP + Glyceraldehyde3-phosphate | cytosol | 1.2.1.13 | CP036346_1_478 | -
rxn15228_c0: Sedoheptulose-7-phosphate:D-glyceraldehyde-3-phosphate glycolaldehyde transferase | Glyceraldehyde3-phosphate + Sedoheptulose7-phosphate <=> D-Xylulose5-phosphate + alpha-D-Ribose 5-phosphate | cytosol | 2.2.1.1 | CP036346_1_1559 or CP036346_1_551 | -
rxn15271_c0: beta-D-Fructose 6-phosphate:D-glyceraldehyde-3-phosphate glycolaldehyde transferase | Glyceraldehyde3-phosphate + 6-O-phosphonato-beta-D-fructofuranose <=> D-Xylulose5-phosphate + D-Erythrose4-phosphate | cytosol | 2.2.1.1 | CP036346_1_1559 or CP036346_1_551 | -
rxn15630_c0: sedoheptulose-7-phosphate:D-glyceraldehyde-3-phosphate glycolaldehydetransferase | Aminofructose 6-phosphate + alpha-D-Ribose 5-phosphate <=> Sedoheptulose7-phosphate + Iminoerythrose 4-phosphate | cytosol | 2.2.1.1 | CP036346_1_1559 or CP036346_1_551 | -
rxn15640_c0: D-Sedoheptulose-7-phosphate:thiamin diphosphate glycolaldehydetransferase | TPP + Sedoheptulose7-phosphate <=> 2-(1,2-Dihydroxyethyl)-TPP + alpha-D-Ribose 5-phosphate | cytosol | 2.2.1.1 | CP036346_1_1559 or CP036346_1_551 | -
rxn01100_c0: ATP:3-phospho-D-glycerate 1-phosphotransferase | ATP + 3-Phosphoglycerate <=> ADP + 1,3-Bisphospho-D-glycerate | cytosol | 2.7.2.3 | CP036346_1_2759 | -
rxn15494_c0: beta-D-Fructose 1,6-bisphosphate 1-phosphohydrolase | H2O + 1,6-di-O-phosphonato-beta-D-fructofuranose => Phosphate + 6-O-phosphonato-beta-D-fructofuranose | cytosol | 3.1.3.11 | - | -
rxn33589_c0: Fructose-bisphosphatase | H2O + 1,6-di-O-phosphonato-beta-D-fructofuranose => Phosphate + D-fructose-6-phosphate | cytosol | 3.1.3.11 | - | -
rxn33862_c0: Ribulose Phosphate 3 Epimerase | L-ribulose-5-phosphate <=> L-Xylulose 5-phosphate | cytosol | 5.1.3.1 | - | -

Genes: CP036346_1_2758, CP036346_1_478, CP036346_1_1559, CP036346_1_551, CP036346_1_339, CP036346_1_892, CP036346_1_2759